One subsystem of P1_A10 (Mvgnu/glyclact), a genome-scale metabolic model of an organism or community that the file does not name: 3 reactions and 7 genes.
The model file names no subsystems; reactions are grouped by the subsystem or pathway that their identifiers have in BiGG, VMH, KEGG or MetaCyc, so a group may be only a fragment of its pathway.

1. Alcohol dehydrogenase  glycerol  NADP, EC 1.1.1.2, 1.1.1.21, 1.1.1.372, 1.1.1.72
   D-Glyceraldehyde + H+ + NADPH ⇌ Glycerol + NADP+  (cytosol)
   Genes: BGGIACJH_02395 or BGGIACJH_03159

2. Dihydroxyacetone kinase, EC 2.7.1.29
   ATP + Dihydroxyacetone → ADP + Dihydroxyacetone phosphate + H+  (cytosol)
   Genes: BGGIACJH_02743 or BGGIACJH_04439 or BGGIACJH_04975

3. D-Glyceraldehyde dehydrogenase, EC 1.2.1.3
   D-Glyceraldehyde + H2O + NAD+ → (R)-Glycerate + 2 H+ + NADH  (cytosol)
   Genes: BGGIACJH_00913 or BGGIACJH_05066

Genes: BGGIACJH_02395, BGGIACJH_03159, BGGIACJH_02743, BGGIACJH_04439, BGGIACJH_04975, BGGIACJH_00913, BGGIACJH_05066

Subsystem: Glycerolipid metabolism